# Metabolic pathways - Hymenobacter sp. BT18 (part 6 of 7)
KEGG pathway hrs01100
Organism: Hymenobacter sp. BT18 (Prokaryotes > Bacteria > Bacteroidota > Hymenobacter)
Genes are placed on KEGG's reference pathway by orthology. The organism may not use every step.

## Further reactions
* GTP <=> Guanosine 3'-diphosphate 5'-triphosphate. ATP + GTP <=> AMP + Guanosine 3'-diphosphate 5'-triphosphate (R00429, EC 2.7.6.5). Catalysed by GTP diphosphokinase / guanosine-3',5'-bis(diphosphate) 3'-diphosphatase: HER32_05200.
* Guanosine 3'-diphosphate 5'-triphosphate <=> Guanosine 3',5'-bis(diphosphate). Guanosine 3'-diphosphate 5'-triphosphate + H2O <=> Guanosine 3',5'-bis(diphosphate) + Orthophosphate (R03409, EC 3.6.1.11, 3.6.1.40). Catalysed by exopolyphosphatase / guanosine-5'-triphosphate,3'-diphosphate pyrophosphatase: HER32_07600, HER32_18755.
* Guanosine 3',5'-bis(diphosphate) <=> GDP. Guanosine 3',5'-bis(diphosphate) + H2O <=> GDP + Diphosphate (R00336, EC 3.1.7.2). Catalysed by GTP diphosphokinase / guanosine-3',5'-bis(diphosphate) 3'-diphosphatase: HER32_05200.
* GDP <=> GTP. GTP + Pyruvate <=> GDP + Phosphoenolpyruvate (R00430, EC 2.7.1.40). Catalysed by pyruvate kinase: pyk.
* Guanine <=> GMP. GMP + Diphosphate <=> Guanine + 5-Phospho-alpha-D-ribose 1-diphosphate (R01229, EC 2.4.2.8). Catalysed by hypoxanthine phosphoribosyltransferase: hpt (HER32_15625).
* Xanthine <=> Xanthosine 5'-phosphate. Xanthosine 5'-phosphate + Diphosphate <=> Xanthine + 5-Phospho-alpha-D-ribose 1-diphosphate (R02142, EC 2.4.2.8). Catalysed by hypoxanthine phosphoribosyltransferase: hpt.
* Xanthosine 5'-phosphate <=> Xanthosine. Xanthosine 5'-phosphate + H2O <=> Xanthosine + Orthophosphate (R02719, EC 3.1.3.5). Catalysed by 5'-nucleotidase: HER32_05970; 5'/3'-nucleotidase: surE.
* Xanthosine <=> Xanthine. Xanthosine + Orthophosphate <=> Xanthine + alpha-D-Ribose 1-phosphate (R02297, EC 2.4.2.1). Catalysed by purine-nucleoside phosphorylase: HER32_16475.
* dGTP <=> dGMP. dGTP + H2O <=> dGMP + Diphosphate (R01855, EC 3.6.1.-). Catalysed by XTP/dITP diphosphohydrolase: rdgB (HER32_07085).
* dGTP <=> Deoxyguanosine. dGTP + H2O <=> Deoxyguanosine + Triphosphate (R01856, EC 3.1.5.1). Catalysed by dGTPase: dgt (HER32_18320).
* Deoxyguanosine <=> dGMP. dGMP + H2O <=> Deoxyguanosine + Orthophosphate (R01968, EC 3.1.3.5). Catalysed by 5'-nucleotidase: HER32_05970; 5'/3'-nucleotidase: surE.
* Deoxyguanosine <=> Guanine. Deoxyguanosine + Orthophosphate <=> Guanine + 2-Deoxy-D-ribose 1-phosphate (R01969, EC 2.4.2.1). Catalysed by purine-nucleoside phosphorylase: HER32_16475.
* Dihydrofolate <=> Folate. Dihydrofolate + NAD+ <=> Folate + NADH + H+ (R02235, EC 1.5.1.3). Catalysed by dihydrofolate reductase: HER32_03655.
* Folate <=> Tetrahydrofolate. Tetrahydrofolate + 2 NAD+ <=> Folate + 2 NADH + 2 H+ (R00937, EC 1.5.1.3). Catalysed by dihydrofolate reductase: HER32_03655.
* Tetrahydrofolate <=> 10-Formyltetrahydrofolate. 10-Formyltetrahydrofolate + H2O <=> Formate + Tetrahydrofolate (R00944, EC 3.5.1.10). Catalysed by formyltetrahydrofolate deformylase: purU (HER32_02935).
* Folinic acid <=> 5,10-Methenyltetrahydrofolate. ATP + Folinic acid + H+ <=> ADP + Orthophosphate + 5,10-Methenyltetrahydrofolate (R02301, EC 6.3.3.2). Catalysed by 5-formyltetrahydrofolate cyclo-ligase: HER32_08770.
* Tetrahydrofolate <=> 10-Formyltetrahydrofolate. L-Methionyl-tRNA + 10-Formyltetrahydrofolate <=> Tetrahydrofolate + N-Formylmethionyl-tRNA (R03940, EC 2.1.2.9). Catalysed by methionyl-tRNA formyltransferase: HER32_00955, HER32_03650.
* Tetrahydrofolate <=> 5,10-Methenyltetrahydrofolate. 5'-Phosphoribosylglycinamide + 5,10-Methenyltetrahydrofolate + H2O <=> 5'-Phosphoribosyl-N-formylglycinamide + Tetrahydrofolate (R04326, EC 2.1.2.2). Catalysed by phosphoribosylglycinamide formyltransferase 1: purN.
* Folate <=> Tetrahydrofolate. Tetrahydrofolate + 2 NADP+ <=> Folate + 2 NADPH + 2 H+ (R00940, EC 1.5.1.3). Catalysed by dihydrofolate reductase: HER32_03655.
* Dihydrofolate <=> Folate. Dihydrofolate + NADP+ <=> Folate + NADPH + H+ (R02236, EC 1.5.1.3). Catalysed by dihydrofolate reductase: HER32_03655.
* L-Methionine <=> Methanethiol. O-Acetyl-L-homoserine + Methanethiol <=> L-Methionine + Acetate (R00651, EC 2.5.1.49). Catalysed by O-acetylhomoserine (thiol)-lyase: HER32_08335.
* Thiosulfate <=> Sulfite. Thiosulfate + Cyanide ion <=> Sulfite + Thiocyanate (R01931, EC 2.8.1.1). Catalysed by thiosulfate sulfurtransferase: HER32_19880.
* AMP <=> Adenine. AMP + H2O <=> Adenine + D-Ribose 5-phosphate (R00182, EC 3.2.2.4). Catalysed by AMP nucleosidase: HER32_17935.
* Adenosine <=> Adenine. Adenosine + Orthophosphate <=> Adenine + alpha-D-Ribose 1-phosphate (R01561, EC 2.4.2.1). Catalysed by purine-nucleoside phosphorylase: HER32_16475.
* 3',5'-Cyclic AMP <=> AMP. 3',5'-Cyclic AMP + H2O <=> AMP (R00191, EC 3.1.4.53). Catalysed by 3',5'-cyclic-AMP phosphodiesterase: HER32_10505.
* dATP <=> dADP. dATP + Pyruvate <=> dADP + Phosphoenolpyruvate (R01138, EC 2.7.1.40). Catalysed by pyruvate kinase: pyk.
* dADP <=> dAMP. ATP + dAMP <=> ADP + dADP (R01547, EC 2.7.4.3). Catalysed by adenylate kinase: HER32_15630.
* dAMP <=> Deoxyadenosine. dAMP + H2O <=> Deoxyadenosine + Orthophosphate (R02088, EC 3.1.3.5). Catalysed by 5'-nucleotidase: HER32_05970; 5'/3'-nucleotidase: surE.
* Deoxyadenosine <=> Adenine. Deoxyadenosine + Orthophosphate <=> Adenine + 2-Deoxy-D-ribose 1-phosphate (R02557, EC 2.4.2.1). Catalysed by purine-nucleoside phosphorylase: HER32_16475.
* dAMP <=> Deoxyadenosine. ATP + Deoxyadenosine <=> ADP + dAMP (R02089, EC 2.7.1.76). Catalysed by deoxyadenosine/deoxycytidine kinase: HER32_16045.
* L-Methionine <=> Methanethiol. L-Methionine + H2O <=> Methanethiol + Ammonia + 2-Oxobutanoate (R00654, EC 4.4.1.11). Catalysed by methionine-gamma-lyase: HER32_14460.
* L-Methionine <=> L-Methionine S-oxide. L-Methionine + Thioredoxin disulfide + H2O <=> L-Methionine S-oxide + Thioredoxin (R02025, EC 1.8.4.14). Catalysed by L-methionine (R)-S-oxide reductase: HER32_09705.
* Cob(I)yrinate a,c diamide <=> Adenosyl cobyrinate a,c diamide. Cob(I)yrinate a,c diamide + ATP <=> Adenosyl cobyrinate a,c diamide + Triphosphate (R05220, EC 2.5.1.17). Catalysed by cob(I)alamin adenosyltransferase: HER32_05820.
* Hypoxanthine <=> Adenine. Adenine + H2O <=> Hypoxanthine + Ammonia (R01244, EC 3.5.4.2). Catalysed by adenine deaminase: ade (HER32_14575).
* Hypoxanthine <=> Deoxyinosine. Deoxyinosine + Orthophosphate <=> Hypoxanthine + 2-Deoxy-D-ribose 1-phosphate (R02748, EC 2.4.2.1). Catalysed by purine-nucleoside phosphorylase: HER32_16475.
* IMP <=> Hypoxanthine. IMP + Diphosphate <=> Hypoxanthine + 5-Phospho-alpha-D-ribose 1-diphosphate (R01132, EC 2.4.2.8). Catalysed by hypoxanthine phosphoribosyltransferase: hpt.
* Dimethylallyl diphosphate <=> tRNA containing 6-isopentenyladenosine. Dimethylallyl diphosphate + tRNA adenine <=> Diphosphate + tRNA containing 6-isopentenyladenosine (R01122, EC 2.5.1.75). Catalysed by tRNA dimethylallyltransferase: miaA (HER32_02765).
* 3-Methyl-2-oxobutanoic acid <=> L-Valine. L-Valine + H2O + NAD+ <=> 3-Methyl-2-oxobutanoic acid + Ammonia + NADH + H+ (R01434, EC 1.4.1.9). Catalysed by leucine dehydrogenase: HER32_09945.
* 3-Methyl-2-oxobutanoic acid <=> [Dihydrolipoyllysine-residue (2-methylpropanoyl)transferase] S-(2-methylpropanoyl)dihydrolipoyllysine. 3-Methyl-2-oxobutanoic acid + Enzyme N6-(lipoyl)lysine <=> [Dihydrolipoyllysine-residue (2-methylpropanoyl)transferase] S-(2-methylpropanoyl)dihydrolipoyllysine + CO2 (R01701, EC 1.2.4.4). Catalysed by 2-oxoisovalerate dehydrogenase E1 component: HER32_00900, HER32_09430.
* 2-Oxobutanoate <=> 2-(alpha-Hydroxypropyl)thiamine diphosphate. 2-Oxobutanoate + Thiamin diphosphate <=> 2-(alpha-Hydroxypropyl)thiamine diphosphate + CO2 (R10996, EC 1.2.4.4). Catalysed by 2-oxoisovalerate dehydrogenase E1 component: HER32_00900, HER32_09430.
* 2-(alpha-Hydroxypropyl)thiamine diphosphate <=> Enzyme N6-(S-propyldihydrolipoyl)lysine. 2-(alpha-Hydroxypropyl)thiamine diphosphate + Enzyme N6-(lipoyl)lysine <=> Enzyme N6-(S-propyldihydrolipoyl)lysine + Thiamin diphosphate (R10997, EC 1.2.4.4). Catalysed by 2-oxoisovalerate dehydrogenase E1 component: HER32_00900, HER32_09430.
* (S)-3-Methyl-2-oxopentanoic acid <=> L-Isoleucine. L-Isoleucine + NAD+ + H2O <=> (S)-3-Methyl-2-oxopentanoic acid + Ammonia + NADH + H+ (R02196, EC 1.4.1.9). Catalysed by leucine dehydrogenase: HER32_09945.
* (S)-3-Methyl-2-oxopentanoic acid <=> [Dihydrolipoyllysine-residue (2-methylpropanoyl)transferase] S-(2-methylbutanoyl)dihydrolipoyllysine. (S)-3-Methyl-2-oxopentanoic acid + Enzyme N6-(lipoyl)lysine <=> [Dihydrolipoyllysine-residue (2-methylpropanoyl)transferase] S-(2-methylbutanoyl)dihydrolipoyllysine + CO2 (R04225, EC 1.2.4.4). Catalysed by 2-oxoisovalerate dehydrogenase E1 component: HER32_00900, HER32_09430.
* D-Fructose <=> D-Fructose 6-phosphate. ATP + D-Fructose <=> ADP + D-Fructose 6-phosphate (R00760, EC 2.7.1.4). Catalysed by fructokinase: HER32_00420, HER32_02535, HER32_09850.
* D-Fructose 1-phosphate <=> Glycerone phosphate. D-Fructose 1-phosphate <=> Glycerone phosphate + D-Glyceraldehyde (R02568, EC 4.1.2.13). Catalysed by fructose-bisphosphate aldolase, class II: fbaA; fructose-bisphosphate aldolase, class I: HER32_06505.
* alpha-D-Glucose <=> beta-D-Glucose (R01602, EC 5.1.3.3). Catalysed by aldose 1-epimerase: HER32_04265, HER32_17450.
* alpha-D-Glucose <=> Dextrin. Dextrin + H2O <=> D-Glucose + Dextrin (R01791, EC 3.2.1.3). Catalysed by glucan 1,4-alpha-glucosidase: HER32_01370, HER32_04815.
* CTP <=> CMP. CTP + H2O <=> CMP + Diphosphate (R00515, EC 3.6.1.-). Catalysed by nucleoside triphosphate pyrophosphatase: maf (HER32_00790).
* CMP <=> Cytidine. CMP + H2O <=> Cytidine + Orthophosphate (R00511, EC 3.1.3.5). Catalysed by 5'-nucleotidase: HER32_05970; 5'/3'-nucleotidase: surE.
* Cytidine <=> Uridine. Cytidine + H2O <=> Uridine + Ammonia (R01878, EC 3.5.4.5). Catalysed by cytidine deaminase: cdd (HER32_19320).
* Uracil <=> Cytosine. Cytosine + H2O <=> Uracil + Ammonia (R00974, EC 3.5.4.1). Catalysed by cytosine/creatinine deaminase: HER32_02010.
* CMP <=> Cytidine. ATP + Cytidine <=> ADP + CMP (R00513, EC 2.7.1.48). Catalysed by uridine kinase: HER32_07090.
* CMP <=> Cytidine. UTP + Cytidine <=> UDP + CMP (R00516). Catalysed by uridine kinase: HER32_07090.
* CMP <=> Cytidine. GTP + Cytidine <=> GDP + CMP (R00517, EC 2.7.1.48). Catalysed by uridine kinase: HER32_07090.
* CMP <=> Cytidine. dATP + Cytidine <=> dADP + CMP (R01548). Catalysed by uridine kinase: HER32_07090.
* CMP <=> Cytidine. dGTP + Cytidine <=> dGDP + CMP (R02091). Catalysed by uridine kinase: HER32_07090.
* CMP <=> Cytidine. dCTP + Cytidine <=> dCDP + CMP (R02371). Catalysed by uridine kinase: HER32_07090.
* CMP <=> Cytidine. dUTP + Cytidine <=> dUDP + CMP (R02372). Catalysed by uridine kinase: HER32_07090.
* CDP <=> CMP. ATP + CMP <=> ADP + CDP (R00512, EC 2.7.4.25). Catalysed by CMP/dCMP kinase: HER32_14595.
* dCTP <=> dUTP. dCTP + H2O <=> dUTP + Ammonia (R02325, EC 3.5.4.13). Catalysed by dCTP deaminase: HER32_18295.
* L-Serine <=> Dehydroalanine. L-Serine <=> Dehydroalanine + H2O (R00590, EC 4.3.1.17). Catalysed by L-serine dehydratase: sdaAB, sdaAA.
* L-Serine <=> L-Cysteine. L-Serine + Hydrogen sulfide <=> L-Cysteine + H2O (R00891, EC 4.2.1.22). Catalysed by cystathionine beta-synthase: HER32_14565.
* L-Serine <=> 5,10-Methylenetetrahydromethanopterin. L-Serine + 5,6,7,8-Tetrahydromethanopterin <=> 5,10-Methylenetetrahydromethanopterin + Glycine + H2O (R09099, EC 2.1.2.1). Catalysed by glycine hydroxymethyltransferase: HER32_10615.
* Chitin <=> N-Acetyl-D-glucosamine. Chitin + H2O <=> N-Acetyl-D-glucosamine + Chitin (R01206, EC 3.2.1.14). Catalysed by chitinase: HER32_01875, HER32_01880, HER32_03080.
* Chitin <=> Chitobiose. Chitin + H2O <=> Chitobiose + Chitin (R02334, EC 3.2.1.14). Catalysed by chitinase: HER32_01875, HER32_01880, HER32_03080.
* Chitobiose <=> N-Acetyl-D-glucosamine. Chitobiose + H2O <=> 2 N-Acetyl-D-glucosamine (R00022, EC 3.2.1.52). Catalysed by beta-N-acetylhexosaminidase: HER32_03285, HER32_15695; hexosaminidase: HER32_01885, HER32_05515.
* Uroporphyrinogen I <=> Coproporphyrinogen I. Uroporphyrinogen I <=> Coproporphyrinogen I + 4 CO2 (R04972, EC 4.1.1.37). Catalysed by uroporphyrinogen decarboxylase: hemE.
* Protoporphyrin <=> Magnesium protoporphyrin. ATP + Protoporphyrin + Magnesium cation + H2O <=> ADP + Orthophosphate + Magnesium protoporphyrin + 2 H+ (R03877, EC 6.6.1.1). Catalysed by magnesium chelatase subunit I: HER32_19215.
* Heme <=> Heme O. Heme + H2O + trans,trans-Farnesyl diphosphate <=> Heme O + Diphosphate (R07411, EC 2.5.1.141). Catalysed by heme o synthase: cyoE (HER32_05575).
* Heme O <=> Heme A. Heme O + H2O + 2 Acceptor <=> Heme A + 2 Reduced acceptor (R07412, EC 1.17.99.9). Catalysed by heme a synthase: HER32_05580.
* Hydroxyproline <=> L-1-Pyrroline-3-hydroxy-5-carboxylate. Hydroxyproline + NAD+ <=> L-1-Pyrroline-3-hydroxy-5-carboxylate + NADH + H+ (R03291, EC 1.5.1.2). Catalysed by pyrroline-5-carboxylate reductase: HER32_19740.
* Hydroxyproline <=> L-1-Pyrroline-3-hydroxy-5-carboxylate. Hydroxyproline + NADP+ <=> L-1-Pyrroline-3-hydroxy-5-carboxylate + NADPH + H+ (R03293, EC 1.5.1.2). Catalysed by pyrroline-5-carboxylate reductase: HER32_19740.
* alpha-D-Ribose 1-phosphate <=> D-Ribose 5-phosphate (R01057, EC 5.4.2.2). Catalysed by phosphoglucomutase: HER32_03760.
* UMP <=> UTP. UTP + H2O <=> UMP + Diphosphate (R00662, EC 3.6.1.-). Catalysed by nucleoside triphosphate pyrophosphatase: maf.
* UMP <=> Uridine. UMP + H2O <=> Uridine + Orthophosphate (R00963, EC 3.1.3.5). Catalysed by 5'-nucleotidase: HER32_05970; 5'/3'-nucleotidase: surE.
* UMP <=> Uracil. UMP + Diphosphate <=> Uracil + 5-Phospho-alpha-D-ribose 1-diphosphate (R00966, EC 2.4.2.9). Catalysed by uracil phosphoribosyltransferase: upp (HER32_13290).
* UMP <=> Uridine. UTP + Uridine <=> UDP + UMP (R00967). Catalysed by uridine kinase: HER32_07090.
* UMP <=> Uridine. GTP + Uridine <=> GDP + UMP (R00968, EC 2.7.1.48). Catalysed by uridine kinase: HER32_07090.
* UMP <=> Uridine. ITP + Uridine <=> IDP + UMP (R00970). Catalysed by uridine kinase: HER32_07090.
* UMP <=> Uridine. dGTP + Uridine <=> dGDP + UMP (R01880). Catalysed by uridine kinase: HER32_07090.
* UMP <=> Uridine. dTTP + Uridine <=> dTDP + UMP (R02097). Catalysed by uridine kinase: HER32_07090.
* UMP <=> Uridine. dCTP + Uridine <=> dCDP + UMP (R02327). Catalysed by uridine kinase: HER32_07090.
* UMP <=> Uridine. dUTP + Uridine <=> dUDP + UMP (R02332). Catalysed by uridine kinase: HER32_07090.
* Thiamin diphosphate <=> Thiamin monophosphate. Thiamin diphosphate + H2O <=> Thiamin monophosphate + Orthophosphate (R00615, EC 3.6.1.-). Catalysed by ribosome biogenesis GTPase / thiamine phosphate phosphatase: rsgA.
* Thiamin diphosphate <=> Thiamin triphosphate. Thiamin diphosphate + ADP <=> Thiamin triphosphate + AMP (R11319, EC 2.7.4.3). Catalysed by adenylate kinase: HER32_15630.
* Inositol 1-phosphate <=> myo-Inositol. Inositol 1-phosphate + H2O <=> myo-Inositol + Orthophosphate (R01185, EC 3.1.3.25). Catalysed by myo-inositol-1(or 4)-monophosphatase: HER32_10565.
* Menaquinone <=> Menaquinol. Menaquinone + H+ + NADH <=> Menaquinol + NAD+ (R02964, EC 1.6.5.2). Catalysed by NAD(P)H dehydrogenase (quinone): HER32_03535.
* 2-Polyprenyl-6-methoxy-1,4-benzoquinone <=> 2-Polyprenyl-3-methyl-6-methoxy-1,4-benzoquinone. 2-Polyprenyl-6-methoxy-1,4-benzoquinone + S-Adenosyl-L-methionine <=> 2-Polyprenyl-3-methyl-6-methoxy-1,4-benzoquinone + S-Adenosyl-L-homocysteine (R08774). Catalysed by demethylmenaquinone methyltransferase / 2-methoxy-6-polyprenyl-1,4-benzoquinol methylase: ubiE.
* meso-2,6-Diaminoheptanedioate <=> UDP-N-acetylmuramoyl-L-alanyl-gamma-D-glutamyl-meso-2,6-diaminopimelate. ATP + UDP-N-acetylmuramoyl-L-alanyl-D-glutamate + meso-2,6-Diaminoheptanedioate <=> ADP + Orthophosphate + UDP-N-acetylmuramoyl-L-alanyl-gamma-D-glutamyl-meso-2,6-diaminopimelate (R02788, EC 6.3.2.13). Catalysed by UDP-N-acetylmuramoyl-L-alanyl-D-glutamate--2,6-diaminopimelate ligase: HER32_17020.
* UDP-N-acetylmuramoyl-L-alanyl-gamma-D-glutamyl-meso-2,6-diaminopimelate <=> UDP-N-acetylmuramoyl-L-alanyl-D-glutamyl-6-carboxy-L-lysyl-D-alanyl-D-alanine. ATP + UDP-N-acetylmuramoyl-L-alanyl-gamma-D-glutamyl-meso-2,6-diaminopimelate + D-Alanyl-D-alanine <=> ADP + Orthophosphate + UDP-N-acetylmuramoyl-L-alanyl-D-glutamyl-6-carboxy-L-lysyl-D-alanyl-D-alanine (R04617, EC 6.3.2.10). Catalysed by Alr-MurF fusion protein: HER32_12720; UDP-N-acetylmuramoyl-tripeptide--D-alanyl-D-alanine ligase: HER32_12130.
* UDP-N-acetylmuramoyl-L-alanyl-D-glutamyl-6-carboxy-L-lysyl-D-alanyl-D-alanine <=> Undecaprenyl-diphospho-N-acetylmuramoyl-L-alanyl-D-glutamyl-meso-2,6-diaminopimeloyl-D-alanyl-D-alanine. UDP-N-acetylmuramoyl-L-alanyl-D-glutamyl-6-carboxy-L-lysyl-D-alanyl-D-alanine + di-trans,poly-cis-Undecaprenyl phosphate <=> UMP + Undecaprenyl-diphospho-N-acetylmuramoyl-L-alanyl-D-glutamyl-meso-2,6-diaminopimeloyl-D-alanyl-D-alanine (R05630, EC 2.7.8.13). Catalysed by phospho-N-acetylmuramoyl-pentapeptide-transferase: HER32_17025.
* Undecaprenyl-diphospho-N-acetylmuramoyl-L-alanyl-D-glutamyl-meso-2,6-diaminopimeloyl-D-alanyl-D-alanine <=> Undecaprenyl-diphospho-N-acetylmuramoyl-(N-acetylglucosamine)-L-alanyl-D-glutamyl-meso-2,6-diaminopimeloyl-D-alanyl-D-alanine. Undecaprenyl-diphospho-N-acetylmuramoyl-L-alanyl-D-glutamyl-meso-2,6-diaminopimeloyl-D-alanyl-D-alanine + UDP-N-acetyl-alpha-D-glucosamine <=> Undecaprenyl-diphospho-N-acetylmuramoyl-(N-acetylglucosamine)-L-alanyl-D-glutamyl-meso-2,6-diaminopimeloyl-D-alanyl-D-alanine + UDP (R05032, EC 2.4.1.227). Catalysed by UDP-N-acetylglucosamine--N-acetylmuramyl-(pentapeptide) pyrophosphoryl-undecaprenol N-acetylglucosamine transferase: murG (HER32_17040).
* Sucrose <=> D-Glucose + D-Fructose. Sucrose + H2O <=> D-Fructose + D-Glucose (R00801, EC 3.2.1.20, 3.2.1.26). Catalysed by alpha-glucosidase: HER32_01770, HER32_03355; beta-fructofuranosidase: HER32_00410.
* alpha,alpha-Trehalose <=> D-Glucose. alpha,alpha-Trehalose + H2O <=> 2 D-Glucose (R00010, EC 3.2.1.28). Catalysed by alpha,alpha-trehalase: treF (HER32_02180).
* UDP-glucose <=> alpha,alpha'-Trehalose 6-phosphate. UDP-glucose + alpha-D-Glucose 6-phosphate <=> UDP + alpha,alpha'-Trehalose 6-phosphate (R02737, EC 2.4.1.15). Catalysed by trehalose 6-phosphate synthase/phosphatase: HER32_02395.
* alpha,alpha'-Trehalose 6-phosphate <=> alpha,alpha-Trehalose. alpha,alpha'-Trehalose 6-phosphate + H2O <=> alpha,alpha-Trehalose + Orthophosphate (R02778, EC 3.1.3.12). Catalysed by trehalose 6-phosphate synthase/phosphatase: HER32_02395.
* Cellobiose <=> D-Glucose. Cellobiose + H2O <=> 2 D-Glucose (R00306, EC 3.2.1.21). Catalysed by beta-glucosidase: HER32_02190, HER32_02550, HER32_04965; beta-glucosidase: HER32_01780.
* Cellulose <=> Cellodextrin. Cellulose + H2O <=> Cellulose + Cellodextrin (R11307, EC 3.2.1.4). Catalysed by endoglucanase: HER32_02520, HER32_05010, HER32_09885.
* Cellodextrin <=> Cellobiose. Cellodextrin + (n-2) H2O <=> (n-2) D-Glucose + Cellobiose (R02887, EC 3.2.1.21). Catalysed by beta-glucosidase: HER32_02190, HER32_02550, HER32_04965; beta-glucosidase: HER32_01780.
* Cellodextrin <=> Cellobiose (R11308, EC 3.2.1.4). Catalysed by endoglucanase: HER32_02520, HER32_05010, HER32_09885.
* beta-D-Glucoside <=> D-Glucose. beta-D-Glucoside + H2O <=> D-Glucose + ROH (R03527, EC 3.2.1.21). Catalysed by beta-glucosidase: HER32_02190, HER32_02550, HER32_04965; beta-glucosidase: HER32_01780.
* D-Glucuronolactone <=> D-Glucarate. D-Glucuronolactone + NAD+ + 2 H2O <=> D-Glucarate + NADH + H+ (R02957, EC 1.2.1.3). Catalysed by aldehyde dehydrogenase (NAD+): HER32_11635.
* L-Arabinose <=> L-Ribulose (R01761, EC 5.3.1.4). Catalysed by L-arabinose isomerase: araA (HER32_04250).
* Indole-3-acetaldehyde <=> Indole-3-acetate. Indole-3-acetaldehyde + NAD+ + H2O <=> Indole-3-acetate + NADH + H+ (R02678, EC 1.2.1.3). Catalysed by aldehyde dehydrogenase (NAD+): HER32_11635.
* (Indol-3-yl)acetamide <=> Indole-3-acetate. (Indol-3-yl)acetamide + H2O <=> Indole-3-acetate + Ammonia (R03096, EC 3.5.1.4). Catalysed by amidase: HER32_04470.
* L-Formylkynurenine <=> Formylanthranilate. L-Formylkynurenine + H2O <=> Formylanthranilate + L-Alanine (R03936, EC 3.7.1.3). Catalysed by kynureninase: kynU.
* Anthranilate <=> L-Kynurenine. L-Kynurenine + H2O <=> Anthranilate + L-Alanine (R00987, EC 3.7.1.3). Catalysed by kynureninase: kynU.
* 3-Hydroxyanthranilate <=> Cinnavalininate. 2 3-Hydroxyanthranilate + 4 Oxygen <=> Cinnavalininate + 2 Superoxide + 2 Hydrogen peroxide + 2 H+ (R02670, EC 1.11.1.21, 1.11.1.6). Catalysed by catalase: HER32_00795; catalase-peroxidase: katG.
* Nicotinate D-ribonucleotide <=> Nicotinate. Nicotinate D-ribonucleotide + Diphosphate + ADP + Orthophosphate <=> Nicotinate + 5-Phospho-alpha-D-ribose 1-diphosphate + ATP + H2O + H+ (R01724, EC 6.3.4.21). Catalysed by nicotinate phosphoribosyltransferase: HER32_11805.
* Nicotinate <=> Nicotinamide. Nicotinamide + H2O <=> Nicotinate + Ammonia (R01268, EC 3.5.1.19). Catalysed by nicotinamidase/pyrazinamidase: pncA (HER32_03890).
* Nicotinate D-ribonucleotide <=> Nicotinate D-ribonucleoside. Nicotinate D-ribonucleotide + H2O <=> Nicotinate D-ribonucleoside + Orthophosphate (R03346, EC 3.1.3.5). Catalysed by 5'-nucleotidase: HER32_05970; 5'/3'-nucleotidase: surE.
* Nicotinate D-ribonucleoside <=> Nicotinate. Nicotinate D-ribonucleoside + Orthophosphate <=> Nicotinate + alpha-D-Ribose 1-phosphate + H+ (R02295, EC 2.4.2.1). Catalysed by purine-nucleoside phosphorylase: HER32_16475.
* NAD+ <=> NADP+. ATP + NAD+ <=> ADP + NADP+ (R00104, EC 2.7.1.23). Catalysed by NAD+ kinase: HER32_12815.
* NAD+ <=> Nicotinamide. NAD+ + Histone N6-acetyl-L-lysine + H2O <=> Nicotinamide + Histone-L-lysine + O-Acetyl-ADP-ribose + H+ (R10633, EC 2.3.1.286). Catalysed by NAD-dependent protein deacetylase/lipoamidase: HER32_18775.
* NAD+ <=> Nicotinamide. NAD+ + Protein N6-acetyl-L-lysine + H2O <=> Nicotinamide + Protein lysine + O-Acetyl-ADP-ribose + H+ (R10634, EC 2.3.1.286). Catalysed by NAD-dependent protein deacetylase/lipoamidase: HER32_18775.
* dGDP <=> dGTP. dGTP + Pyruvate <=> dGDP + Phosphoenolpyruvate (R01858, EC 2.7.1.40). Catalysed by pyruvate kinase: pyk.
* dGDP <=> dGMP. ATP + dGMP <=> ADP + dGDP (R02090, EC 2.7.4.8). Catalysed by guanylate kinase: gmk.
* dCDP <=> dCMP. ATP + dCMP <=> ADP + dCDP (R01665, EC 2.7.4.25). Catalysed by CMP/dCMP kinase: HER32_14595.
* 4-Methyl-2-oxopentanoate <=> L-Leucine. L-Leucine + H2O + NAD+ <=> 4-Methyl-2-oxopentanoate + Ammonia + NADH + H+ (R01088, EC 1.4.1.9). Catalysed by leucine dehydrogenase: HER32_09945.
* Links Enzyme N6-(lipoyl)lysine + 4-Methyl-2-oxopentanoate and [Dihydrolipoyllysine-residue (2-methylpropanoyl)transferase] S-(3-methylbutanoyl)dihydrolipoyllysine. 4-Methyl-2-oxopentanoate + Enzyme N6-(lipoyl)lysine <=> [Dihydrolipoyllysine-residue (2-methylpropanoyl)transferase] S-(3-methylbutanoyl)dihydrolipoyllysine + CO2 (R01702, EC 1.2.4.4). Catalysed by 2-oxoisovalerate dehydrogenase E1 component: HER32_00900, HER32_09430.
* 1,4-beta-D-Mannan <=> D-Mannose. 1,4-beta-D-Mannan + (n-1) H2O <=> n D-Mannose (R01332, EC 3.2.1.78). Catalysed by mannan endo-1,4-beta-mannosidase: HER32_02525.
* L-Alanine <=> Pyruvate. L-Alanine + NAD+ + H2O <=> Pyruvate + Ammonia + NADH + H+ (R00396, EC 1.4.1.1). Catalysed by alanine dehydrogenase: ald (HER32_17965), HER32_19540.
* L-Alanine <=> D-Alanine (R00401, EC 5.1.1.1). Catalysed by Alr-MurF fusion protein: HER32_12720.
* 4-Guanidinobutanamide <=> 4-Guanidinobutanoate. 4-Guanidinobutanamide + H2O <=> 4-Guanidinobutanoate + Ammonia (R03180, EC 3.5.1.4). Catalysed by amidase: HER32_04470.
* 4-Guanidinobutanoate <=> 4-Aminobutanoate. 4-Guanidinobutanoate + H2O <=> 4-Aminobutanoate + Urea (R01990, EC 3.5.3.7). Catalysed by guanidinobutyrase: HER32_04020.
* Indole <=> L-Tryptophan. L-Serine + Indole <=> L-Tryptophan + H2O (R00674, EC 4.2.1.20). Catalysed by tryptophan synthase alpha chain: HER32_18125; tryptophan synthase beta chain: trpB.
* Pyridoxal phosphate <=> Pyridoxamine phosphate. Pyridoxamine phosphate + H2O + Oxygen <=> Pyridoxal phosphate + Ammonia + Hydrogen peroxide (R00277, EC 1.4.3.5). Catalysed by pyridoxamine 5'-phosphate oxidase: pdxH.
* O-Phospho-L-serine <=> L-Cysteine. O-Phospho-L-serine + Hydrogen sulfide <=> L-Cysteine + Orthophosphate (R07274, EC 2.5.1.47). Catalysed by cysteine synthase: cysK.
* Thymidine <=> dTMP. ATP + Thymidine <=> ADP + dTMP (R01567, EC 2.7.1.21). Catalysed by thymidine kinase: HER32_13585.
* dTTP <=> dTMP. dTTP + H2O <=> dTMP + Diphosphate (R11323, EC 3.6.1.-). Catalysed by nucleoside triphosphate pyrophosphatase: maf.
* Thymidine <=> dTMP. dTMP + H2O <=> Thymidine + Orthophosphate (R01569, EC 3.1.3.5). Catalysed by 5'-nucleotidase: HER32_05970; 5'/3'-nucleotidase: surE.
* 7,8-Diaminononanoate <=> 8-Amino-7-(carboxyamino)nonanoate. 7,8-Diaminononanoate + CO2 <=> 8-Amino-7-(carboxyamino)nonanoate (R12933, EC 6.3.3.3). Catalysed by dethiobiotin synthetase: bioD.
* 3-Hydroxypimeloyl-CoA <=> 3-Oxopimeloyl-CoA. 3-Hydroxypimeloyl-CoA + NAD+ <=> 3-Oxopimeloyl-CoA + NADH + H+ (R05305, EC 1.1.1.35). Catalysed by 3-hydroxyacyl-CoA dehydrogenase: HER32_12995.
* 3-Oxopimeloyl-CoA <=> Glutaryl-CoA. 3-Oxopimeloyl-CoA + CoA <=> Glutaryl-CoA + Acetyl-CoA (R05586, EC 2.3.1.16). Catalysed by acetyl-CoA acyltransferase: HER32_13005.
* Biotin <=> Biotinyl-5'-AMP. ATP + Biotin <=> Diphosphate + Biotinyl-5'-AMP (R01074, EC 6.3.4.15). Catalysed by BirA family transcriptional regulator, biotin operon repressor / biotin---[acetyl-CoA-carboxylase] ligase: HER32_06955.
* Biotinyl-5'-AMP <=> Holo-[carboxylase]. Biotinyl-5'-AMP + Apo-[carboxylase] <=> AMP + Holo-[carboxylase] (R05145, EC 6.3.4.15). Catalysed by BirA family transcriptional regulator, biotin operon repressor / biotin---[acetyl-CoA-carboxylase] ligase: HER32_06955.
* Allantoate <=> (S)-Ureidoglycine. Allantoate + H2O <=> (S)-Ureidoglycine + Ammonia + CO2 (R02423, EC 3.5.3.9). Catalysed by allantoate deiminase: HER32_14930.
* (S)-Ureidoglycine <=> (S)-Ureidoglycolate. (S)-Ureidoglycine + H2O <=> (S)-Ureidoglycolate + Ammonia (R05554, EC 3.5.3.26). Catalysed by (S)-ureidoglycine aminohydrolase: HER32_14925.
* Urea <=> HCO3-. Urea + 2 H2O <=> HCO3- + 2 Ammonia (R13420, EC 3.5.1.5). Catalysed by urease subunit alpha: ureC (HER32_13860); urease subunit gamma/beta: HER32_13855.
* HCO3- <=> CO2. HCO3- + H+ <=> CO2 + H2O (R10092, EC 4.2.1.1). Catalysed by carbonic anhydrase: HER32_02945, HER32_03490, HER32_17775.
* Starch <=> alpha-D-Glucose. Starch + H2O <=> D-Glucose + Starch (R01790, EC 3.2.1.3). Catalysed by glucan 1,4-alpha-glucosidase: HER32_01370, HER32_04815.
* Starch <=> Dextrin. Starch <=> Dextrin + Maltose (R02112, EC 3.2.1.1). Catalysed by alpha-amylase: HER32_04810, HER32_07425, HER32_07615, HER32_18855.
* Maltodextrin <=> Maltose. Maltodextrin + H2O <=> Maltose (R11262, EC 3.2.1.1). Catalysed by alpha-amylase: HER32_04810, HER32_07425, HER32_07615, HER32_18855.
* Maltose <=> D-Glucose. Maltose + H2O <=> 2 D-Glucose (R00028, EC 3.2.1.20). Catalysed by alpha-glucosidase: HER32_01770, HER32_03355.
* Maltose <=> D-Glucose. Maltose + Orthophosphate <=> D-Glucose + beta-D-Glucose 1-phosphate (R01555, EC 2.4.1.8). Catalysed by maltose phosphorylase: HER32_10750.
* Maltose <=> D-Glucose. Amylose + n D-Glucose <=> n Maltose (R05196, EC 2.4.1.25). Catalysed by 4-alpha-glucanotransferase: HER32_09190.
* Tetrahydrobiopterin <=> 4a-Hydroxytetrahydrobiopterin. L-Phenylalanine + Tetrahydrobiopterin + Oxygen <=> L-Tyrosine + 4a-Hydroxytetrahydrobiopterin (R07211, EC 1.14.16.1). Catalysed by phenylalanine-4-hydroxylase: HER32_18145.
* 4a-Hydroxytetrahydrobiopterin <=> Dihydrobiopterin. 4a-Hydroxytetrahydrobiopterin <=> Dihydrobiopterin + H2O (R04734, EC 4.2.1.96). Catalysed by 4a-hydroxytetrahydrobiopterin dehydratase: HER32_10580.
* Tetrahydrobiopterin <=> 7,8-Dihydrobiopterin. Tetrahydrobiopterin + NADP+ <=> 7,8-Dihydrobiopterin + NADPH + H+ (R11765, EC 1.5.1.3). Catalysed by dihydrofolate reductase: HER32_03655.
* Naringenin <=> Naringenin 7-O-beta-D-glucoside. Naringenin 7-O-beta-D-glucoside + H2O <=> Naringenin + beta-D-Glucose (R13081, EC 3.2.1.21). Catalysed by beta-glucosidase: HER32_02190, HER32_02550, HER32_04965; beta-glucosidase: HER32_01780.
* (S)-4-Hydroxymandelonitrile <=> Dhurrin. Dhurrin + H2O <=> (S)-4-Hydroxymandelonitrile + beta-D-Glucose (R10035, EC 3.2.1.21). Catalysed by beta-glucosidase: HER32_02190, HER32_02550, HER32_04965; beta-glucosidase: HER32_01780.
* N-Acylsphingosine <=> Glucosylceramide. Glucosylceramide + H2O <=> D-Glucose + N-Acylsphingosine (R01498, EC 3.2.1.45). Catalysed by glucosylceramidase: HER32_04960, HER32_09865, HER32_09875, HER32_09890.
* L-Ribulose 5-phosphate <=> L-Ribulose. ATP + L-Ribulose <=> ADP + L-Ribulose 5-phosphate (R02439, EC 2.7.1.16). Catalysed by L-ribulokinase: HER32_04260.
* Molybdoenzyme molybdenum cofactor <=> Guanylyl molybdenum cofactor. Molybdoenzyme molybdenum cofactor + GTP <=> Guanylyl molybdenum cofactor + Diphosphate (R11581, EC 2.7.7.77). Catalysed by molybdenum cofactor guanylyltransferase: HER32_09085.
* Molybdoenzyme molybdenum cofactor <=> Cytidylyl molybdenum cofactor. Molybdoenzyme molybdenum cofactor + CTP <=> Cytidylyl molybdenum cofactor + Diphosphate (R11582, EC 2.7.7.76). Catalysed by molybdenum cofactor cytidylyltransferase: HER32_17910.
* Propanoate <=> Propanoyl-CoA. ATP + Propanoate + CoA <=> AMP + Diphosphate + Propanoyl-CoA (R00925, EC 6.2.1.1). Catalysed by acetyl-CoA synthetase: acs.
* Propanoate <=> Propanoyl phosphate. ATP + Propanoate <=> ADP + Propanoyl phosphate (R01353, EC 2.7.2.1). Catalysed by acetate kinase: HER32_14435.
* D-Tagatose 6-phosphate <=> D-Tagatose 1,6-bisphosphate. D-Tagatose 6-phosphate + ATP <=> D-Tagatose 1,6-bisphosphate + ADP (R03236, EC 2.7.1.11). Catalysed by 6-phosphofructokinase 1: pfkA; 6-phosphofructokinase 2: HER32_14050.
* D-Tagatose 6-phosphate <=> D-Tagatose 1,6-bisphosphate. CTP + D-Tagatose 6-phosphate <=> CDP + D-Tagatose 1,6-bisphosphate (R03237, EC 2.7.1.11). Catalysed by 6-phosphofructokinase 1: pfkA; 6-phosphofructokinase 2: HER32_14050.
* D-Tagatose 6-phosphate <=> D-Tagatose 1,6-bisphosphate. UTP + D-Tagatose 6-phosphate <=> UDP + D-Tagatose 1,6-bisphosphate (R03238, EC 2.7.1.11). Catalysed by 6-phosphofructokinase 1: pfkA; 6-phosphofructokinase 2: HER32_14050.
* D-Tagatose 6-phosphate <=> D-Tagatose 1,6-bisphosphate. ITP + D-Tagatose 6-phosphate <=> IDP + D-Tagatose 1,6-bisphosphate (R03239, EC 2.7.1.11). Catalysed by 6-phosphofructokinase 1: pfkA; 6-phosphofructokinase 2: HER32_14050.
* myo-Inositol 4-phosphate <=> myo-Inositol. myo-Inositol 4-phosphate + H2O <=> myo-Inositol + Orthophosphate (R01186, EC 3.1.3.25). Catalysed by myo-inositol-1(or 4)-monophosphatase: HER32_10565.
